Glycerophospholipid metabolism in Streptococcus agalactiae str Gottschalk 1003A
Subsystem of AGORA2 Streptococcus agalactiae str Gottschalk 1003A, a genome-scale metabolic model of Streptococcus agalactiae str Gottschalk 1003A, version 2.01. It holds 128 reactions and 40 genes.

1. 14-methyl-hexa-decanoyl-ACP[acyl-carrier-protein] transferase, EC 2.3.1.180
   14-methyl-hexa-decanoyl-ACP + CoA <=> acyl carrier protein + fa12coa,Anteiso-C17:0 CoA Anteisoheptadecanoyl-CoA  (cytosol)
   Genes: SAG0194_RS117450 or WP_001045399.1
   MetaNetX MNXR53361

2. 2-methylbutanoyl-CoA[acyl-carrier-protein] transferase, EC 2.3.1.180
   2-methylbutanoyl-CoA(4-) + acyl carrier protein <=> 2-methylbutanoyl-ACP,2-methylbutyryl-ACP + CoA  (cytosol)
   Genes: WP_001045399.1 or SAG0194_RS117450
   MetaNetX MNXR53357

3. 12-methyl-tetra-decanoyl-ACP[acyl-carrier-protein] transferase, EC 2.3.1.180
   12-methyl-tetra-decanoyl-ACP + CoA <=> acyl carrier protein + fa4coa,Anteiso-C15:0 CoA Anteisopentadecanoyl-CoA  (cytosol)
   Genes: SAG0194_RS117450 or WP_001045399.1
   MetaNetX MNXR53360

4. 2-methylpropionyl-CoA[acyl-carrier-protein] transferase, EC 2.3.1.180
   acyl carrier protein + isobutyryl-CoA(4-) <=> 2-methylpropionyl-ACP,isobutyryl-ACP + CoA  (cytosol)
   Genes: WP_001045399.1 or SAG0194_RS117450
   MetaNetX MNXR53359

5. 14-methyl-pentadecanoyl-ACP[acyl-carrier-protein] transferase, EC 2.3.1.180
   14-methyl-pentadecanoyl-ACP + CoA <=> acyl carrier protein + fa6coa,Iso-C16:0 CoA Isohexadecanoyl-CoA  (cytosol)
   Genes: WP_001045399.1 or SAG0194_RS117450
   MetaNetX MNXR53365

6. 15-methyl-hexa-decanoyl-ACP[acyl-carrier-protein] transferase, EC 2.3.1.180
   15-methyl-hexa-decanoyl-ACP + CoA <=> acyl carrier protein + fa11coa, Iso-C17:0 CoA Isoheptadecanoyl-CoA  (cytosol)
   Genes: SAG0194_RS117450 or WP_001045399.1
   MetaNetX MNXR53363

7. 13-methyl-tetra-decanoyl-ACP[acyl-carrier-protein] transferase, EC 2.3.1.180
   13-methyl-tetra-decanoyl-ACP + CoA <=> acyl carrier protein + fa3coa,Iso-C15:0 CoA Isopentadecanoyl-CoA  (cytosol)
   Genes: WP_001045399.1 or SAG0194_RS117450
   MetaNetX MNXR53362

8. 12-methyl-tridecanoyl-ACP[acyl-carrier-protein] transferase, EC 2.3.1.180
   12-methyl-tridecanoyl-ACP + CoA <=> acyl carrier protein + fa1coa,Iso-C14:0 CoA Isotetradecanoyl-CoA  (cytosol)
   Genes: WP_001045399.1 or SAG0194_RS117450
   MetaNetX MNXR53364

9. 3-methylbutanoyl-CoA[acyl-carrier-protein] transferase, EC 2.3.1.180
   acyl carrier protein + Isovaleryl-CoA <=> 3-methylbutanoyl-ACP,isovaleryl-ACP + CoA  (cytosol)
   Genes: SAG0194_RS117450 or WP_001045399.1
   MetaNetX MNXR53358

10. hexadecanoyl-ACP[acyl-carrier-protein] transferase, EC 2.3.1.180
   CoA + Palmitoyl-ACP (n-C16:0ACP) <=> acyl carrier protein + Palmitoyl-CoA (n-C16:0CoA)  (cytosol)
   Genes: WP_001045399.1 or SAG0194_RS117450
   MetaNetX MNXR78083

11. stearyl-ACP[acyl-carrier-protein] transferase, EC 2.3.1.180
   CoA + Octadecanoyl-ACP (n-C18:0ACP) <=> acyl carrier protein + Stearoyl-CoA (n-C18:0CoA)  (cytosol)
   Genes: SAG0194_RS117450 or WP_001045399.1
   MetaNetX MNXR53368

12. tetradecanoyl-ACP[acyl-carrier-protein] transferase, EC 2.3.1.180
   CoA + Myristoyl-ACP (n-C14:0ACP) <=> acyl carrier protein + Tetradecanoyl-CoA (n-C14:0CoA)  (cytosol)
   Genes: SAG0194_RS117450 or WP_001045399.1
   MetaNetX MNXR53366

13. myristoyl-1-acylglycerol-3-phosphate O-acyltransferase, EC 2.3.1.51
   1-tetradecanoyl-sn-glycerol 3-phosphate + Tetradecanoyl-CoA (n-C14:0CoA) => CoA + 1,2-ditetradecanoyl-sn-glycerol 3-phosphate  (cytosol)
   Genes: SAG0194_RS120525
   MetaNetX MNXR94333

14. CDP-diacylglycerol synthetase (n-C14:0), EC 2.7.7.41
   CTP + H+ + 1,2-ditetradecanoyl-sn-glycerol 3-phosphate => CDP-1,2-ditetradecanoylglycerol + Diphosphate  (cytosol)
   Genes: SAG0194_RS119390 or QOR44_RS09075
   MetaNetX MNXR82152

15. Phosphatidylglycerol synthase (n-C14:0), EC 2.7.8.5
   CDP-1,2-ditetradecanoylglycerol + Glycerol 3-phosphate => CMP + H+ + Phosphatidylglycerophosphate (ditetradecanoyl, n-C14:0)  (cytosol)
   Genes: SAG0194_RS116225 or WP_000976003.1
   MetaNetX MNXR69693

16. phosphatidylglycerol phosphate phosphatase (n-C14:0), EC 3.1.3.27
   H2O + Phosphatidylglycerophosphate (ditetradecanoyl, n-C14:0) => Phosphatidylglycerol (ditetradecanoyl, n-C14:0) + phosphate  (cytosol)
   Genes: SAG0194_RS112105
   MetaNetX MNXR94243

17. myristoyl-cardiolipin synthase, EC 2.7.8.-
   2 Phosphatidylglycerol (ditetradecanoyl, n-C14:0) <=> cardiolipin (tetratetradecanoyl, n-C14:0) + Glycerol  (cytosol)
   Genes: SAG0194_RS113315
   MetaNetX MNXR94338

18. palmitoyl-cardiolipin synthase, EC 2.7.8.-
   2 Phosphatidylglycerol (dihexadecanoyl, n-C16:0) <=> cardiolipin (tetrahexadecanoyl, n-C16:0) + Glycerol  (cytosol)
   Genes: SAG0194_RS113315
   MetaNetX MNXR80553

19. stearoyl-cardiolipin synthase, EC 2.7.8.-
   2 Phosphatidylglycerol (dioctadecanoyl, n-C18:0) <=> cardiolipin (tetraoctadecanoyl, n-C18:0) + Glycerol  (cytosol)
   Genes: SAG0194_RS113315
   MetaNetX MNXR80555

20. anteisopentadecanoyl-cardiolipin synthase, EC 2.7.8.-
   2 Phosphatidylglycerol (12-methyl-tetradecanoyl, anteiso-C15) <=> cardiolipin (12-methyl-tetradecanoyl, anteiso-C15) + Glycerol  (cytosol)
   Genes: SAG0194_RS113315
   MetaNetX MNXR80560

21. anteisoheptadecanoyl-cardiolipin synthase, EC 2.7.8.-
   2 Phosphatidylglycerol (14-methyl-hexadecanoyl, anteiso-C17) <=> cardiolipin (14-methyl-hexadecanoyl, anteiso-C17) + Glycerol  (cytosol)
   Genes: SAG0194_RS113315
   MetaNetX MNXR80557

22. isotetradecanoyl-cardiolipin synthase, EC 2.7.8.-
   2 Phosphatidylglycerol (12-methyltridecanoyl, iso-C14) <=> cardiolipin (12-methyl-tridecanoyl, iso-C14) + Glycerol  (cytosol)
   Genes: SAG0194_RS113315
   MetaNetX MNXR80558

23. isopentadecanoyl-cardiolipin synthase, EC 2.7.8.-
   2 Phosphatidylglycerol (13-methyltetradecanoyl, iso-C15) <=> cardiolipin (13-methyl-tetradecanoyl, iso-C15) + Glycerol  (cytosol)
   Genes: SAG0194_RS113315
   MetaNetX MNXR80559

24. isohexadecanoyl-cardiolipin synthase, EC 2.7.8.-
   2 Phosphatidylglycerol (14-methylpentadecanoyl, iso-C16) <=> cardiolipin (14-methyl-pentadecanoyl, iso-C16) + Glycerol  (cytosol)
   Genes: SAG0194_RS113315
   MetaNetX MNXR80561

25. isoheptadecanoyl-cardiolipin synthase, EC 2.7.8.-
   2 Phosphatidylglycerol (15-methyl-hexadecanoyl, iso-C17) <=> cardiolipin (15-methyl-hexadecanoyl, iso-C17) + Glycerol  (cytosol)
   Genes: SAG0194_RS113315
   MetaNetX MNXR80556

26. Glycerol dehydrogenase, EC 1.1.1.6
   Glycerol + NAD+ => glycerone + H+ + NADH  (cytosol)
   Genes: (QOR44_RS01865 or SAG0194_RS118680 or QOR44_RS09470 or SAG0194_RS114425) or (SAG0194_RS114425 or QOR44_RS09470 or SAG0194_RS118680 or QOR44_RS01865)
   MetaNetX MNXR69172

27. Glycerol Kinase, EC 2.7.1.30
   ATP + Glycerol => ADP + Glycerol 3-phosphate + H+  (cytosol)
   Genes: SAG0194_RS118390 or glpK
   Rhea 21647; KEGG R00847; MetaNetX MNXR100348

28. glycerol-3-phosphate acyltransferase (C12:0), EC 2.3.1.15
   Dodecanoyl-ACP (n-C12:0ACP) + Glycerol 3-phosphate => 1-acyl-sn-glycerol 3-phosphate(2-) + acyl carrier protein  (cytosol)
   Genes: WP_001021323.1 or (SAG0194_RS118850 and SAG0194_RS112525)
   MetaNetX MNXR55513

29. 1-tetradecanoyl-sn-glycerol 3-phosphate O-acyltransferase (n-C12:0), EC 2.3.1.51
   1-acyl-sn-glycerol 3-phosphate(2-) + Dodecanoyl-ACP (n-C12:0ACP) => acyl carrier protein + 1,2-didodecanoyl-sn-glycerol 3-phosphate  (cytosol)
   Genes: SAG0194_RS120525
   MetaNetX MNXR68311

30. CDP-diacylglycerol synthetase (n-C12:0), EC 2.7.7.41
   CTP + H+ + 1,2-didodecanoyl-sn-glycerol 3-phosphate => CDP-1,2-didodecanoylglycerol + Diphosphate  (cytosol)
   Genes: QOR44_RS09075 or SAG0194_RS119390
   MetaNetX MNXR68647

31. Phosphatidylglycerol synthase (n-C12:0), EC 2.7.8.5
   CDP-1,2-didodecanoylglycerol + Glycerol 3-phosphate => CMP + H+ + Phosphatidylglycerophosphate (didodecanoyl, n-C12:0)  (cytosol)
   Genes: SAG0194_RS116225 or WP_000976003.1
   MetaNetX MNXR69692

32. phosphatidylglycerol phosphate phosphatase (n-C14:0), EC 3.1.3.27
   H2O + Phosphatidylglycerophosphate (didodecanoyl, n-C12:0) => Phosphatidylglycerol (didodecanoyl, n-C12:0) + phosphate  (cytosol)
   Genes: SAG0194_RS112105
   MetaNetX MNXR69680

33. glycerol-3-phosphate acyltransferase (C14:0), EC 2.3.1.15
   Glycerol 3-phosphate + Myristoyl-ACP (n-C14:0ACP) => 1-tetradecanoyl-sn-glycerol 3-phosphate + acyl carrier protein  (cytosol)
   Genes: WP_001021323.1 or (SAG0194_RS118850 and SAG0194_RS112525)
   MetaNetX MNXR69065

34. 1-tetradecanoyl-sn-glycerol 3-phosphate O-acyltransferase (n-C14:0), EC 2.3.1.51
   1-tetradecanoyl-sn-glycerol 3-phosphate + Myristoyl-ACP (n-C14:0ACP) => acyl carrier protein + 1,2-ditetradecanoyl-sn-glycerol 3-phosphate  (cytosol)
   Genes: SAG0194_RS120525
   MetaNetX MNXR81582

35. glycerol-3-phosphate acyltransferase (C14:1), EC 2.3.1.15
   Glycerol 3-phosphate + cis-tetradec-7-enoyl-[acyl-carrier protein] (n-C14:1) => 1-tetradec-7-enoyl-sn-glycerol 3-phosphate + acyl carrier protein  (cytosol)
   Genes: WP_001021323.1 or (SAG0194_RS118850 and SAG0194_RS112525)
   MetaNetX MNXR69066

36. 1-tetradec-7-enoyl-sn-glycerol 3-phosphate O-acyltransferase (n-C14:1), EC 2.3.1.51
   1-tetradec-7-enoyl-sn-glycerol 3-phosphate + cis-tetradec-7-enoyl-[acyl-carrier protein] (n-C14:1) => acyl carrier protein + 1,2-ditetradec-7-enoyl-sn-glycerol 3-phosphate  (cytosol)
   Genes: SAG0194_RS120525
   MetaNetX MNXR68313

37. CDP-diacylglycerol synthetase (n-C14:1), EC 2.7.7.41
   CTP + H+ + 1,2-ditetradec-7-enoyl-sn-glycerol 3-phosphate => CDP-1,2-ditetradec-7-enoylglycerol + Diphosphate  (cytosol)
   Genes: QOR44_RS09075 or SAG0194_RS119390
   MetaNetX MNXR68649

38. Phosphatidylglycerol synthase (n-C14:1), EC 2.7.8.5
   CDP-1,2-ditetradec-7-enoylglycerol + Glycerol 3-phosphate => CMP + H+ + Phosphatidylglycerophosphate (ditetradec-7-enoyl, n-C14:1)  (cytosol)
   Genes: WP_000976003.1 or SAG0194_RS116225
   MetaNetX MNXR69694

39. phosphatidylglycerol phosphate phosphatase (n-C14:1), EC 3.1.3.27
   H2O + Phosphatidylglycerophosphate (ditetradec-7-enoyl, n-C14:1) => Phosphatidylglycerol (ditetradec-7-enoyl, n-C14:1) + phosphate  (cytosol)
   Genes: SAG0194_RS112105
   MetaNetX MNXR94244

40. glycerol-3-phosphate acyltransferase (C16:0), EC 2.3.1.15
   Glycerol 3-phosphate + Palmitoyl-ACP (n-C16:0ACP) => 1-hexadecanoyl-sn-glycerol 3-phosphate + acyl carrier protein  (cytosol)
   Genes: WP_001021323.1 or (SAG0194_RS118850 and SAG0194_RS112525)
   MetaNetX MNXR69067

41. palmitoyl-1-acylglycerol-3-phosphate O-acyltransferase, EC 2.3.1.51
   1-hexadecanoyl-sn-glycerol 3-phosphate + Palmitoyl-CoA (n-C16:0CoA) => CoA + 1,2-dihexadecanoyl-sn-glycerol 3-phosphate  (cytosol)
   Genes: SAG0194_RS120525
   MetaNetX MNXR94332

42. CDP-diacylglycerol synthetase (n-C16:0), EC 2.7.7.41
   CTP + H+ + 1,2-dihexadecanoyl-sn-glycerol 3-phosphate => CDP-1,2-dihexadecanoylglycerol + Diphosphate  (cytosol)
   Genes: QOR44_RS09075 or SAG0194_RS119390
   MetaNetX MNXR82153

43. Phosphatidylglycerol synthase (n-C16:0), EC 2.7.8.5
   CDP-1,2-dihexadecanoylglycerol + Glycerol 3-phosphate => CMP + H+ + Phosphatidylglycerophosphate (dihexadecanoyl, n-C16:0)  (cytosol)
   Genes: SAG0194_RS116225 or WP_000976003.1
   MetaNetX MNXR69695

44. phosphatidylglycerol phosphate phosphatase (n-C16:0), EC 3.1.3.27
   H2O + Phosphatidylglycerophosphate (dihexadecanoyl, n-C16:0) => Phosphatidylglycerol (dihexadecanoyl, n-C16:0) + phosphate  (cytosol)
   Genes: SAG0194_RS112105
   MetaNetX MNXR69683

45. 1-hexadecanoyl-sn-glycerol 3-phosphate O-acyltransferase (n-C16:0), EC 2.3.1.51
   1-hexadecanoyl-sn-glycerol 3-phosphate + Palmitoyl-ACP (n-C16:0ACP) => acyl carrier protein + 1,2-dihexadecanoyl-sn-glycerol 3-phosphate  (cytosol)
   Genes: SAG0194_RS120525
   MetaNetX MNXR81583

46. glycerol-3-phosphate acyltransferase (C16:1), EC 2.3.1.15
   Glycerol 3-phosphate + cis-hexadec-9-enoyl-[acyl-carrier protein] (n-C16:1) => 1-hexadec-9-enoyl-sn-glycerol 3-phosphate + acyl carrier protein  (cytosol)
   Genes: WP_001021323.1 or (SAG0194_RS112525 and SAG0194_RS118850)
   MetaNetX MNXR82925

47. 1-hexadec-7-enoyl-sn-glycerol 3-phosphate O-acyltransferase (n-C16:1), EC 2.3.1.51
   1-hexadec-9-enoyl-sn-glycerol 3-phosphate + cis-hexadec-9-enoyl-[acyl-carrier protein] (n-C16:1) => acyl carrier protein + 1,2-dihexadec-9-enoyl-sn-glycerol 3-phosphate  (cytosol)
   Genes: SAG0194_RS120525
   MetaNetX MNXR81585

48. CDP-diacylglycerol synthetase (n-C16:1), EC 2.7.7.41
   CTP + H+ + 1,2-dihexadec-9-enoyl-sn-glycerol 3-phosphate => CDP-1,2-dihexadec-9-enoylglycerol + Diphosphate  (cytosol)
   Genes: SAG0194_RS119390 or QOR44_RS09075
   MetaNetX MNXR68652

49. Phosphatidylglycerol synthase (n-C16:1), EC 2.7.8.5
   CDP-1,2-dihexadec-9-enoylglycerol + Glycerol 3-phosphate => CMP + H+ + Phosphatidylglycerophosphate (dihexadec-9-enoyl, n-C16:1)  (cytosol)
   Genes: WP_000976003.1 or SAG0194_RS116225
   MetaNetX MNXR69697

50. phosphatidylglycerol phosphate phosphatase (n-C16:1), EC 3.1.3.27
   H2O + Phosphatidylglycerophosphate (dihexadec-9-enoyl, n-C16:1) => Phosphatidylglycerol (dihexadec-9-enoyl, n-C16:1) + phosphate  (cytosol)
   Genes: SAG0194_RS112105
   MetaNetX MNXR69685

51. glycerol-3-phosphate acyltransferase (C18:0), EC 2.3.1.15
   Glycerol 3-phosphate + Octadecanoyl-ACP (n-C18:0ACP) => 1-octadecanoyl-sn-glycerol 3-phosphate + acyl carrier protein  (cytosol)
   Genes: WP_001021323.1 or (SAG0194_RS118850 and SAG0194_RS112525)
   MetaNetX MNXR82926

52. stearoyl-1-acylglycerol-3-phosphate O-acyltransferase, EC 2.3.1.51
   1-octadecanoyl-sn-glycerol 3-phosphate + Stearoyl-CoA (n-C18:0CoA) => CoA + 1,2-dioctadecanoyl-sn-glycerol 3-phosphate  (cytosol)
   Genes: SAG0194_RS120525
   MetaNetX MNXR94334

53. CDP-diacylglycerol synthetase (n-C18:0), EC 2.7.7.41
   CTP + H+ + 1,2-dioctadecanoyl-sn-glycerol 3-phosphate => CDP-1,2-dioctadecanoylglycerol + Diphosphate  (cytosol)
   Genes: QOR44_RS09075 or SAG0194_RS119390
   MetaNetX MNXR82154

54. Phosphatidylglycerol synthase (n-C18:0), EC 2.7.8.5
   CDP-1,2-dioctadecanoylglycerol + Glycerol 3-phosphate => CMP + H+ + Phosphatidylglycerophosphate (dioctadecanoyl, n-C18:0)  (cytosol)
   Genes: SAG0194_RS116225 or WP_000976003.1
   MetaNetX MNXR69698

55. phosphatidylglycerol phosphate phosphatase (n-C18:0), EC 3.1.3.27
   H2O + Phosphatidylglycerophosphate (dioctadecanoyl, n-C18:0) => Phosphatidylglycerol (dioctadecanoyl, n-C18:0) + phosphate  (cytosol)
   Genes: SAG0194_RS112105
   MetaNetX MNXR69686

56. Phosphatidylserine syntase (n-C18:0), EC 2.7.8.8
   CDP-1,2-dioctadecanoylglycerol + L-serine => CMP + H+ + phosphatidylserine (dioctadecanoyl, n-C18:0)  (cytosol)
   MetaNetX MNXR69817

57. Phosphatidylserine decarboxylase (n-C18:0), EC 4.1.1.65
   H+ + phosphatidylserine (dioctadecanoyl, n-C18:0) => CO2 + phosphatidylethanolamine (dioctadecanoyl, n-C18:0)  (cytosol)
   MetaNetX MNXR69806

58. Phosphatidate phosphatase (n-C18:0), EC 3.1.3.4
   H2O + 1,2-dioctadecanoyl-sn-glycerol 3-phosphate => 1,2-Diacyl-sn-glycerol (dioctadecanoyl, n-C18:0) + phosphate  (cytosol)
   MetaNetX MNXR94236

59. diacylglycerol kinase (n-C18:0), EC 2.7.1.107
   1,2-Diacyl-sn-glycerol (dioctadecanoyl, n-C18:0) + ATP => ADP + H+ + 1,2-dioctadecanoyl-sn-glycerol 3-phosphate  (cytosol)
   Genes: SAG0194_RS112655 or WP_000177413.1 or WP_000833757.1 or WP_000744293.1
   MetaNetX MNXR94183

60. 1-octadecanoyl-sn-glycerol 3-phosphate O-acyltransferase (n-C18:0), EC 2.3.1.51
   1-octadecanoyl-sn-glycerol 3-phosphate + Octadecanoyl-ACP (n-C18:0ACP) => acyl carrier protein + 1,2-dioctadecanoyl-sn-glycerol 3-phosphate  (cytosol)
   Genes: SAG0194_RS120525
   MetaNetX MNXR81586

61. glycerol-3-phosphate acyltransferase (C18:1), EC 2.3.1.15
   Glycerol 3-phosphate + cis-octadec-11-enoyl-[acyl-carrier protein] (n-C18:1) => 1-octadec-11-enoyl-sn-glycerol 3-phosphate + acyl carrier protein  (cytosol)
   Genes: WP_001021323.1 or (SAG0194_RS118850 and SAG0194_RS112525)
   MetaNetX MNXR82928

62. 1-octadec-7-enoyl-sn-glycerol 3-phosphate O-acyltransferase (n-C18:1), EC 2.3.1.51
   1-octadec-11-enoyl-sn-glycerol 3-phosphate + cis-octadec-11-enoyl-[acyl-carrier protein] (n-C18:1) => acyl carrier protein + 1,2-dioctadec-11-enoyl-sn-glycerol 3-phosphate  (cytosol)
   Genes: SAG0194_RS120525
   MetaNetX MNXR81588

63. CDP-diacylglycerol synthetase (n-C18:1), EC 2.7.7.41
   CTP + H+ + 1,2-dioctadec-11-enoyl-sn-glycerol 3-phosphate => CDP-1,2-dioctadec-11-enoylglycerol + Diphosphate  (cytosol)
   Genes: QOR44_RS09075 or SAG0194_RS119390
   MetaNetX MNXR68654

64. Phosphatidylglycerol synthase (n-C18:1), EC 2.7.8.5
   CDP-1,2-dioctadec-11-enoylglycerol + Glycerol 3-phosphate => CMP + H+ + Phosphatidylglycerophosphate (dioctadec-11-enoyl, n-C18:1)  (cytosol)
   Genes: SAG0194_RS116225 or WP_000976003.1
   MetaNetX MNXR69699

65. phosphatidylglycerol phosphate phosphatase (n-C18:1), EC 3.1.3.27
   H2O + Phosphatidylglycerophosphate (dioctadec-11-enoyl, n-C18:1) => Phosphatidylglycerol (dioctadec-11-enoyl, n-C18:1) + phosphate  (cytosol)
   Genes: SAG0194_RS112105
   MetaNetX MNXR69687

66. anteisopentadecanoyl-glycerol-3-phosphate O-acyltransferase, EC 2.3.1.15
   fa4coa,Anteiso-C15:0 CoA Anteisopentadecanoyl-CoA + Glycerol 3-phosphate + H+ => 1-anteisopentadecanoyl-sn-glycerol 3-phosphate (12-methyl-tetradecanoyl, anteiso-C15) + CoA  (cytosol)
   Genes: WP_001021323.1 or (SAG0194_RS118850 and SAG0194_RS112525)
   MetaNetX MNXR28666

67. anteisopentadecanoyl-1-acylglycerol-3-phosphate O-acyltransferase, EC 2.3.1.51
   1-anteisopentadecanoyl-sn-glycerol 3-phosphate (12-methyl-tetradecanoyl, anteiso-C15) + fa4coa,Anteiso-C15:0 CoA Anteisopentadecanoyl-CoA => CoA + H+ + 1,2-dianteisopentadecanoyl-sn-glycerol 3-phosphate (12-methyl-tetradecanoyl, anteiso-C15)  (cytosol)
   Genes: SAG0194_RS120525
   MetaNetX MNXR28675

68. anteisopentadecanoyl-phosphatidate cytidylyltransferase, EC 2.7.7.41
   CTP + H+ + 1,2-dianteisopentadecanoyl-sn-glycerol 3-phosphate (12-methyl-tetradecanoyl, anteiso-C15) => CDP-1,2-dianteisopentadecanoylglycerol (12-methyl-tetradecanoyl, anteiso-C15) + Diphosphate  (cytosol)
   Genes: SAG0194_RS119390 or QOR44_RS09075
   MetaNetX MNXR80505

69. anteisopentadecanoyl-CDPdiacylglycerolsn-glycerol-3-phosphate 3-phosphatidyltransferase, EC 2.7.8.5
   CDP-1,2-dianteisopentadecanoylglycerol (12-methyl-tetradecanoyl, anteiso-C15) + Glycerol 3-phosphate => CMP + H+ + Phosphatidylglycerophosphate (12-methyl-tetradecanoyl, anteiso-C15)  (cytosol)
   Genes: SAG0194_RS116225 or WP_000976003.1
   MetaNetX MNXR28720

70. anteisopentadecanoyl-Phosphatidylglycerophosphate phosphohydrolase, EC 3.1.3.27
   H2O + Phosphatidylglycerophosphate (12-methyl-tetradecanoyl, anteiso-C15) => Phosphatidylglycerol (12-methyl-tetradecanoyl, anteiso-C15) + phosphate  (cytosol)
   Genes: SAG0194_RS112105
   MetaNetX MNXR28726

71. anteisoheptadecanoyl-glycerol-3-phosphate O-acyltransferase, EC 2.3.1.15
   fa12coa,Anteiso-C17:0 CoA Anteisoheptadecanoyl-CoA + Glycerol 3-phosphate => 1-anteisoheptadecanoyl-sn-glycerol 3-phosphate (14-methyl-hexadecanoyl, anteiso-C17) + CoA  (cytosol)
   Genes: WP_001021323.1 or (SAG0194_RS118850 and SAG0194_RS112525)
   MetaNetX MNXR28663

72. anteisoheptadecanoyl-1-acylglycerol-3-phosphate O-acyltransferase, EC 2.3.1.51
   1-anteisoheptadecanoyl-sn-glycerol 3-phosphate (14-methyl-hexadecanoyl, anteiso-C17) + fa12coa,Anteiso-C17:0 CoA Anteisoheptadecanoyl-CoA => CoA + 1,2-dianteisoheptadecanoyl-sn-glycerol 3-phosphate (14-methyl-hexadecanoyl, anteiso-C17)  (cytosol)
   Genes: SAG0194_RS120525
   MetaNetX MNXR28671

73. anteisoheptadecanoyl-phosphatidate cytidylyltransferase, EC 2.7.7.41
   CTP + H+ + 1,2-dianteisoheptadecanoyl-sn-glycerol 3-phosphate (14-methyl-hexadecanoyl, anteiso-C17) => CDP-1,2-dianteisoheptadecanoylglycerol (14-methyl-hexadecanoyl, anteiso-C17) + Diphosphate  (cytosol)
   Genes: SAG0194_RS119390 or QOR44_RS09075
   MetaNetX MNXR80502

74. anteisoheptadecanoyl-CDPdiacylglycerolsn-glycerol-3-phosphate 3-phosphatidyltransferase, EC 2.7.8.5
   CDP-1,2-dianteisoheptadecanoylglycerol (14-methyl-hexadecanoyl, anteiso-C17) + Glycerol 3-phosphate => CMP + H+ + Phosphatidylglycerophosphate (14-methyl-hexadecanoyl, anteiso-C17)  (cytosol)
   Genes: WP_000976003.1 or SAG0194_RS116225
   MetaNetX MNXR28717

75. anteisoheptadecanoyl-Phosphatidylglycerophosphate phosphohydrolase, EC 3.1.3.27
   H2O + Phosphatidylglycerophosphate (14-methyl-hexadecanoyl, anteiso-C17) => Phosphatidylglycerol (14-methyl-hexadecanoyl, anteiso-C17) + phosphate  (cytosol)
   Genes: SAG0194_RS112105
   MetaNetX MNXR28723

76. anteisoheptadecanoyl-CDPdiacylglycerol-serine O-phosphatidyltransferase, EC 2.7.8.8
   CDP-1,2-dianteisoheptadecanoylglycerol (14-methyl-hexadecanoyl, anteiso-C17) + L-serine => CMP + H+ + Phosphatidylserine (14-methyl-hexadecanoyl, anteiso-C17)  (cytosol)
   MetaNetX MNXR28684

77. anteisoheptadecanoyl-phosphatidylserine decarboxylase, EC 4.1.1.65
   H+ + Phosphatidylserine (14-methyl-hexadecanoyl, anteiso-C17) => CO2 + Phosphatidylethanolamine (14-methyl-hexadecanoyl, anteiso-C17)  (cytosol)
   MetaNetX MNXR28690

78. anteisoheptadecanoyl-phosphatidic acid phosphatase, EC 3.1.3.4
   H2O + 1,2-dianteisoheptadecanoyl-sn-glycerol 3-phosphate (14-methyl-hexadecanoyl, anteiso-C17) => 1,2-Dianteisoheptadecanoyl-sn-glycerol + phosphate  (cytosol)
   MetaNetX MNXR28696

79. anteisoheptadecanoyl-UDP-glucosyltransferase (monoglucosyl)
   1,2-Dianteisoheptadecanoyl-sn-glycerol + UDPglucose <=> H+ + Monoglucosyl-1,2 dianteisoheptadecanoylglycerol + UDP  (cytosol)
   MetaNetX MNXR80529

80. anteisoheptadecanoyl-UDP-glucosyltransferase (diglucosyl)
   Monoglucosyl-1,2 dianteisoheptadecanoylglycerol + UDPglucose <=> Diglucosyl-1,2 dianteisoheptadecanoylglycerol + H+ + UDP  (cytosol)
   MetaNetX MNXR80520

81. anteisoheptadecanoyl-Diacylglycerol kinase, EC 2.7.1.107
   1,2-Dianteisoheptadecanoyl-sn-glycerol + ATP => ADP + H+ + 1,2-dianteisoheptadecanoyl-sn-glycerol 3-phosphate (14-methyl-hexadecanoyl, anteiso-C17)  (cytosol)
   Genes: SAG0194_RS112655 or WP_000177413.1 or WP_000833757.1 or WP_000744293.1
   MetaNetX MNXR28711

82. isotetradecanoyl-glycerol-3-phosphate O-acyltransferase, EC 2.3.1.15
   Glycerol 3-phosphate + H+ + fa1coa,Iso-C14:0 CoA Isotetradecanoyl-CoA => 1-isotetradecanoyl-sn-glycerol 3-phosphate (12-methyl-tridecanoyl, iso-C14) + CoA  (cytosol)
   Genes: WP_001021323.1 or (SAG0194_RS118850 and SAG0194_RS112525)
   MetaNetX MNXR28664

83. isotetradecanoyl-1-acylglycerol-3-phosphate O-acyltransferase, EC 2.3.1.51
   1-isotetradecanoyl-sn-glycerol 3-phosphate (12-methyl-tridecanoyl, iso-C14) + fa1coa,Iso-C14:0 CoA Isotetradecanoyl-CoA => CoA + H+ + 1,2-diisotetradecanoyl-sn-glycerol 3-phosphate (12-methyl-tridecanoyl, iso-C14)  (cytosol)
   Genes: SAG0194_RS120525
   MetaNetX MNXR28673

84. isotetradecanoyl-phosphatidate cytidylyltransferase, EC 2.7.7.41
   CTP + H+ + 1,2-diisotetradecanoyl-sn-glycerol 3-phosphate (12-methyl-tridecanoyl, iso-C14) => CDP-1,2-diisotetradecanoylglycerol (12-methyl-tridecanoyl, iso-C14) + Diphosphate  (cytosol)
   Genes: SAG0194_RS119390 or QOR44_RS09075
   MetaNetX MNXR80503

85. isotetradecanoyl-CDPdiacylglycerolsn-glycerol-3-phosphate 3-phosphatidyltransferase, EC 2.7.8.5
   CDP-1,2-diisotetradecanoylglycerol (12-methyl-tridecanoyl, iso-C14) + Glycerol 3-phosphate => CMP + H+ + Phosphatidylglycerophosphate (12-methyltridecanoyl, iso-C14)  (cytosol)
   Genes: SAG0194_RS116225 or WP_000976003.1
   MetaNetX MNXR28718

86. isotetradecanoyl-Phosphatidylglycerophosphate phosphohydrolase, EC 3.1.3.27
   H2O + Phosphatidylglycerophosphate (12-methyltridecanoyl, iso-C14) => Phosphatidylglycerol (12-methyltridecanoyl, iso-C14) + phosphate  (cytosol)
   Genes: SAG0194_RS112105
   MetaNetX MNXR28724

87. isopentadecanoyl-glycerol-3-phosphate O-acyltransferase, EC 2.3.1.15
   Glycerol 3-phosphate + H+ + fa3coa,Iso-C15:0 CoA Isopentadecanoyl-CoA => 1-isopentadecanoyl-sn-glycerol 3-phosphate (13-methyl-tetradecanoyl, iso-C15) + CoA  (cytosol)
   Genes: WP_001021323.1 or (SAG0194_RS112525 and SAG0194_RS118850)
   MetaNetX MNXR28665

88. isopentadecanoyl-1-acylglycerol-3-phosphate O-acyltransferase, EC 2.3.1.51
   1-isopentadecanoyl-sn-glycerol 3-phosphate (13-methyl-tetradecanoyl, iso-C15) + fa3coa,Iso-C15:0 CoA Isopentadecanoyl-CoA => CoA + H+ + 1,2-diisopentadecanoyl-sn-glycerol 3-phosphate (13-methyl-tetradecanoyl, iso-C15)  (cytosol)
   Genes: SAG0194_RS120525
   MetaNetX MNXR28674

89. isopentadecanoyl-phosphatidate cytidylyltransferase, EC 2.7.7.41
   CTP + H+ + 1,2-diisopentadecanoyl-sn-glycerol 3-phosphate (13-methyl-tetradecanoyl, iso-C15) => CDP-1,2-diisopentadecanoylglycerol (13-methyl-tetradecanoyl, iso-C15) + Diphosphate  (cytosol)
   Genes: QOR44_RS09075 or SAG0194_RS119390
   MetaNetX MNXR80504

90. isopentadecanoyl-CDPdiacylglycerolsn-glycerol-3-phosphate 3-phosphatidyltransferase, EC 2.7.8.5
   CDP-1,2-diisopentadecanoylglycerol (13-methyl-tetradecanoyl, iso-C15) + Glycerol 3-phosphate => CMP + H+ + Phosphatidylglycerophosphate (13-methyltetradecanoyl, iso-C15)  (cytosol)
   Genes: SAG0194_RS116225 or WP_000976003.1
   MetaNetX MNXR28719

91. isopentadecanoyl-Phosphatidylglycerophosphate phosphohydrolase, EC 3.1.3.27
   H2O + Phosphatidylglycerophosphate (13-methyltetradecanoyl, iso-C15) => Phosphatidylglycerol (13-methyltetradecanoyl, iso-C15) + phosphate  (cytosol)
   Genes: SAG0194_RS112105
   MetaNetX MNXR28725

92. isohexadecanoyl-glycerol-3-phosphate O-acyltransferase, EC 2.3.1.15
   Glycerol 3-phosphate + H+ + fa6coa,Iso-C16:0 CoA Isohexadecanoyl-CoA => 1-isohexadecanoyl-sn-glycerol 3-phosphate (14-methyl-pentadecanoyl, iso-C16) + CoA  (cytosol)
   Genes: WP_001021323.1 or (SAG0194_RS112525 and SAG0194_RS118850)
   MetaNetX MNXR28667

93. isohexadecanoyl-1-acylglycerol-3-phosphate O-acyltransferase, EC 2.3.1.51
   1-isohexadecanoyl-sn-glycerol 3-phosphate (14-methyl-pentadecanoyl, iso-C16) + fa6coa,Iso-C16:0 CoA Isohexadecanoyl-CoA => CoA + H+ + 1,2-diisohexadecanoyl-sn-glycerol 3-phosphate (14-methyl-pentadecanoyl, iso-C16)  (cytosol)
   Genes: SAG0194_RS120525
   MetaNetX MNXR28676

94. isohexadecanoyl-phosphatidate cytidylyltransferase, EC 2.7.7.41
   CTP + H+ + 1,2-diisohexadecanoyl-sn-glycerol 3-phosphate (14-methyl-pentadecanoyl, iso-C16) => CDP-1,2-diisohexadecanoylglycerol (14-methyl-pentadecanoyl, iso-C16) + Diphosphate  (cytosol)
   Genes: SAG0194_RS119390 or QOR44_RS09075
   MetaNetX MNXR80506

95. isohexadecanoyl-CDPdiacylglycerolsn-glycerol-3-phosphate 3-phosphatidyltransferase, EC 2.7.8.5
   CDP-1,2-diisohexadecanoylglycerol (14-methyl-pentadecanoyl, iso-C16) + Glycerol 3-phosphate => CMP + H+ + Phosphatidylglycerophosphate (14-methylpentadecanoyl, iso-C16)  (cytosol)
   Genes: SAG0194_RS116225 or WP_000976003.1
   MetaNetX MNXR28721

96. isohexadecanoyl-Phosphatidylglycerophosphate phosphohydrolase, EC 3.1.3.27
   H2O + Phosphatidylglycerophosphate (14-methylpentadecanoyl, iso-C16) => Phosphatidylglycerol (14-methylpentadecanoyl, iso-C16) + phosphate  (cytosol)
   Genes: SAG0194_RS112105
   MetaNetX MNXR28727

97. isoheptadecanoyl-glycerol-3-phosphate O-acyltransferase, EC 2.3.1.15
   Glycerol 3-phosphate + fa11coa, Iso-C17:0 CoA Isoheptadecanoyl-CoA => 1-isoheptadecanoyl-sn-glycerol 3-phosphate (15-methyl-hexadecanoyl, iso-C17) + CoA  (cytosol)
   Genes: WP_001021323.1 or (SAG0194_RS118850 and SAG0194_RS112525)
   MetaNetX MNXR28662

98. isoheptadecanoyl-1-acylglycerol-3-phosphate O-acyltransferase, EC 2.3.1.51
   1-isoheptadecanoyl-sn-glycerol 3-phosphate (15-methyl-hexadecanoyl, iso-C17) + fa11coa, Iso-C17:0 CoA Isoheptadecanoyl-CoA => CoA + 1,2-diisoheptadecanoyl-sn-glycerol 3-phosphate (15-methyl-hexadecanoyl, iso-C17)  (cytosol)
   Genes: SAG0194_RS120525
   MetaNetX MNXR28672

99. isoheptadecanoyl-phosphatidate cytidylyltransferase, EC 2.7.7.41
   CTP + H+ + 1,2-diisoheptadecanoyl-sn-glycerol 3-phosphate (15-methyl-hexadecanoyl, iso-C17) => CDP-1,2-diisoheptadecanoylglycerol (15-methyl-hexadecanoyl, iso-C17) + Diphosphate  (cytosol)
   Genes: QOR44_RS09075 or SAG0194_RS119390
   MetaNetX MNXR80501

100. isoheptadecanoyl-CDPdiacylglycerolsn-glycerol-3-phosphate 3-phosphatidyltransferase, EC 2.7.8.5
   CDP-1,2-diisoheptadecanoylglycerol (15-methyl-hexadecanoyl, iso-C17) + Glycerol 3-phosphate => CMP + H+ + Phosphatidylglycerophosphate (15-methyl-hexadecanoyl, iso-C17)  (cytosol)
   Genes: SAG0194_RS116225 or WP_000976003.1
   MetaNetX MNXR28716

101. isoheptadecanoyl-Phosphatidylglycerophosphate phosphohydrolase, EC 3.1.3.27
   H2O + Phosphatidylglycerophosphate (15-methyl-hexadecanoyl, iso-C17) => Phosphatidylglycerol (15-methyl-hexadecanoyl, iso-C17) + phosphate  (cytosol)
   Genes: SAG0194_RS112105
   MetaNetX MNXR28722

102. isoheptadecanoyl-CDPdiacylglycerol-serine O-phosphatidyltransferase, EC 2.7.8.8
   CDP-1,2-diisoheptadecanoylglycerol (15-methyl-hexadecanoyl, iso-C17) + L-serine => CMP + H+ + Phosphatidylserine (15-methyl-hexadecanoyl, iso-C17)  (cytosol)
   MetaNetX MNXR28683

103. isoheptadecanoyl-phosphatidylserine decarboxylase, EC 4.1.1.65
   H+ + Phosphatidylserine (15-methyl-hexadecanoyl, iso-C17) => CO2 + Phosphatidylethanolamine (15-methyl-hexadecanoyl, iso-C17)  (cytosol)
   MetaNetX MNXR28689

104. isoheptadecanoyl-phosphatidic acid phosphatase, EC 3.1.3.4
   H2O + 1,2-diisoheptadecanoyl-sn-glycerol 3-phosphate (15-methyl-hexadecanoyl, iso-C17) => 1,2-Diisoheptadecanoyl-sn-glycerol + phosphate  (cytosol)
   MetaNetX MNXR28695

105. isoheptadecanoyl-Diacylglycerol kinase, EC 2.7.1.107
   1,2-Diisoheptadecanoyl-sn-glycerol + ATP => ADP + H+ + 1,2-diisoheptadecanoyl-sn-glycerol 3-phosphate (15-methyl-hexadecanoyl, iso-C17)  (cytosol)
   Genes: WP_000833757.1 or WP_000177413.1 or WP_000744293.1 or SAG0194_RS112655
   MetaNetX MNXR28710

106. glycerol-3-phosphate cytidylyltransferase, EC 2.7.7.39
   CTP + Glycerol 3-phosphate + H+ => CDPglycerol + Diphosphate  (cytosol)
   MetaNetX MNXR99874

107. Glycerol-3-Phosphate Dehydrogenase (NAD), EC 1.1.1.94
   Glycerol 3-phosphate + NAD+ <=> Dihydroxyacetone phosphate + H+ + NADH  (cytosol)
   Genes: SAG0194_RS117150 or SAG0194_RS117150
   MetaNetX MNXR2438

108. glycerol-3-phosphate dehydrogenase (NADP), EC 1.1.1.94
   Glycerol 3-phosphate + NADP+ => Dihydroxyacetone phosphate + H+ + NADPH  (cytosol)
   Genes: SAG0194_RS117150 or SAG0194_RS117150
   Rhea 11099; KEGG R00844; MetaNetX MNXR99877

109. glycerol 3 phosphate oxidase, EC 1.1.3.21
   Glycerol 3-phosphate + O2 => Dihydroxyacetone phosphate + Hydrogen peroxide  (cytosol)
   Genes: glpO or SAG0194_RS118395
   MetaNetX MNXR14674

110. apolipoprotein N acyl transferase, EC 2.3.1.-
   Acetyl-CoA + H2O + 2,3,4,5-Tetrahydrodipicolinate <=> N Acetyl L 2 amino 6 oxopimelate + CoA  (cytosol)
   Genes: 1154888.3.1925.peg
   MetaNetX MNXR7835

111. Choline dehydrogenase (NADP)
   Choline + NADP+ <=> betaine aldehyde + H+ + NADPH  (cytosol)
   Genes: SAG0194_RS112365 or QOR44_RS07990 or SAG0194_RS112370 or SAG0194_RS116585

112. Choline Kinase, EC 2.7.1.32
   ATP + Choline => ADP + choline phosphate(1-) + H+  (cytosol)
   Genes: SAG0194_RS115235 or WP_000659719.1
   Rhea 12840; KEGG R01021; MetaNetX MNXR96702

113. CTP:D-fructose-6-phosphate 1-phosphotransferase
   CTP + D-Fructose 6-phosphate <=> CDP + D-Fructose 1,6-bisphosphate + H+  (cytosol)
   Genes: SAG0194_RS119210

114. diacylglycerol kinase (n-C12:0), EC 2.7.1.107
   1,2-Diacyl-sn-glycerol (didodecanoyl, n-C12:0) + ATP => ADP + H+ + 1,2-didodecanoyl-sn-glycerol 3-phosphate  (cytosol)
   Genes: WP_000177413.1 or WP_000833757.1 or WP_000744293.1 or SAG0194_RS112655
   MetaNetX MNXR94179

115. diacylglycerol kinase (n-C14:0), EC 2.7.1.107
   1,2-Diacyl-sn-glycerol (ditetradecanoyl, n-C14:0) + ATP => ADP + H+ + 1,2-ditetradecanoyl-sn-glycerol 3-phosphate  (cytosol)
   Genes: SAG0194_RS112655 or WP_000833757.1 or WP_000177413.1 or WP_000744293.1
   MetaNetX MNXR94180

116. diacylglycerol kinase (n-C14:1), EC 2.7.1.107
   1,2-Diacyl-sn-glycerol (ditetradec-7-enoyl, n-C14:1) + ATP => ADP + H+ + 1,2-ditetradec-7-enoyl-sn-glycerol 3-phosphate  (cytosol)
   Genes: WP_000744293.1 or WP_000177413.1 or WP_000833757.1 or SAG0194_RS112655
   MetaNetX MNXR94181

117. diacylglycerol kinase (n-C16:0), EC 2.7.1.107
   1,2-Diacyl-sn-glycerol (dihexadecanoyl, n-C16:0) + ATP => ADP + H+ + 1,2-dihexadecanoyl-sn-glycerol 3-phosphate  (cytosol)
   Genes: WP_000744293.1 or WP_000833757.1 or WP_000177413.1 or SAG0194_RS112655
   MetaNetX MNXR82117

118. diacylglycerol kinase (n-C16:1), EC 2.7.1.107
   1,2-Diacyl-sn-glycerol (dihexadec-9-enoyl, n-C16:1) + ATP => ADP + H+ + 1,2-dihexadec-9-enoyl-sn-glycerol 3-phosphate  (cytosol)
   Genes: WP_000833757.1 or WP_000177413.1 or WP_000744293.1 or SAG0194_RS112655
   MetaNetX MNXR94182

119. diacylglycerol kinase (n-C18:1), EC 2.7.1.107
   1,2-Diacyl-sn-glycerol (dioctadec-11-enoyl, n-C18:1) + ATP => ADP + H+ + 1,2-dioctadec-11-enoyl-sn-glycerol 3-phosphate  (cytosol)
   Genes: WP_000177413.1 or WP_000833757.1 or WP_000744293.1 or SAG0194_RS112655
   MetaNetX MNXR94184

120. Ethanolamine-Phosphate Cytidylyltransferase, EC 2.7.7.14
   (2-Aminoethyl)phosphonate + CTP + H+ => CMP-2-aminoethylphosphonate + Diphosphate  (cytosol)
   Genes: SAG0194_RS111860

121. anteisopentadecanoyl-Diacylglycerol kinase, EC 2.7.1.107
   1,2-Dianteisopentadecanoyl-sn-glycerol + ATP => ADP + H+ + 1,2-dianteisopentadecanoyl-sn-glycerol 3-phosphate (12-methyl-tetradecanoyl, anteiso-C15)  (cytosol)
   Genes: WP_000744293.1 or WP_000833757.1 or WP_000177413.1 or SAG0194_RS112655
   MetaNetX MNXR28714

122. isohexadecanoyl-Diacylglycerol kinase, EC 2.7.1.107
   1,2-Diisohexadecanoyl-sn-glycerol + ATP => ADP + H+ + 1,2-diisohexadecanoyl-sn-glycerol 3-phosphate (14-methyl-pentadecanoyl, iso-C16)  (cytosol)
   Genes: SAG0194_RS112655 or WP_000744293.1 or WP_000177413.1 or WP_000833757.1
   MetaNetX MNXR28715

123. isopentadecanoyl-Diacylglycerol kinase, EC 2.7.1.107
   1,2-Diisopentadecanoyl-sn-glycerol + ATP => ADP + H+ + 1,2-diisopentadecanoyl-sn-glycerol 3-phosphate (13-methyl-tetradecanoyl, iso-C15)  (cytosol)
   Genes: SAG0194_RS112655 or WP_000833757.1 or WP_000177413.1 or WP_000744293.1
   MetaNetX MNXR28713

124. isotetradecanoyl-Diacylglycerol kinase, EC 2.7.1.107
   1,2-Diisotetradecanoyl-sn-glycerol + ATP => ADP + H+ + 1,2-diisotetradecanoyl-sn-glycerol 3-phosphate (12-methyl-tridecanoyl, iso-C14)  (cytosol)
   Genes: SAG0194_RS112655 or WP_000833757.1 or WP_000177413.1 or WP_000744293.1
   MetaNetX MNXR28712

125. Lysolecithin 2,3-acylmutase
   2-Acyl-Sn-Glycero-3-Phosphocholine <=> lysophosphatidylcholine  (cytosol)
   Genes: glmM or SAG0194_RS121040

126. CTP:N-methylethanolamine-phosphate cytidylyltransferase
   N-methylethanolaminium phosphate(1-) + CTP + H+ <=> CDP-N-methylethanolamine + Diphosphate  (cytosol)
   Genes: WP_001865311.1 or SAG0194_RS115700

127. Phosphoethanolamine Cytidyltransferase, EC 2.7.7.14
   CTP + O-phosphonatoethanaminium(1-) + H+ => CDP-ethanolamine(1-) + Diphosphate  (cytosol)
   Genes: SAG0194_RS111860
   Rhea 24595; KEGG R02038; MetaNetX MNXR102498

128. Alkyl Acylglycerol Phosphoethanolamine Transferase
   1-alkyl 2-acylglycerol + CDP-ethanolamine(1-) + H+ => 1-alkyl 2-acylglycerol 3-phosphoethanolamine + CMP + H2O  (cytosol)
   Genes: mraY or SAG0194_RS118465

Genes: WP_001045399.1, SAG0194_RS117450, SAG0194_RS120525, mraY, SAG0194_RS118465, 1154888.3.1925.peg, SAG0194_RS112365, QOR44_RS07990, SAG0194_RS112370, SAG0194_RS116585, SAG0194_RS115235, WP_000659719.1, SAG0194_RS113315, SAG0194_RS119210, WP_000177413.1, WP_000833757.1, WP_000744293.1, SAG0194_RS112655, QOR44_RS09075, SAG0194_RS119390, SAG0194_RS111860, WP_001021323.1, SAG0194_RS118850, SAG0194_RS112525, SAG0194_RS117150, glpO, SAG0194_RS118395, QOR44_RS01865, SAG0194_RS118680, QOR44_RS09470, SAG0194_RS114425, SAG0194_RS118390, glpK, glmM, SAG0194_RS121040, WP_001865311.1, SAG0194_RS115700, SAG0194_RS112105, SAG0194_RS116225, WP_000976003.1